# Phosphatidylcholine Biosynthesis PC(16:0/18:1(11Z)) (SMP0014309, PW015180)

Organism: Homo sapiens
Category: Metabolite Pathway / Metabolic

## Summary
Phosphatidylcholines (PC) are a class of phospholipids that incorporate a phosphocholine headgroup into a diacylglycerol backbone. They are the most abundant phospholipid in eukaryotic cell membranes and has both structural and signalling roles. In eukaryotes, there exist two phosphatidylcholine biosynthesis pathways: the Kennedy pathway and the methylation pathway. The Kennedy pathway begins with the direct phosphorylation of free choline into phosphocholine followed by conversion into CDP-choline and subsequently phosphatidylcholine. It is the major synthesis route in animals. The methylation pathway involves the 3 successive methylations of phosphatidylethanolamine to form phosphatidylcholine. The first reaction of the Kennedy pathway involves the cytosol-localized enzyme choline/ethanolamine kinase catalyzing the conversion of choline into phosphocholine. Second, choline-phosphate cytidylyltransferase, localized to the endoplasmic reticulum membrane, catalyzes the conversion of phosphocholine to CDP-choline. Last, choline/ethanolaminephosphotransferase catalyzes phosphatidylcholine biosynthesis from CDP-choline. It requires either magnesium or manganese ions as cofactors. A parallel Kennedy pathway forms phosphatidylethanolamine from ethanolamine - the only difference being a different enzyme, ethanolamine-phosphate cytidylyltransferase, catalyzing the second step. Phosphatidylethanolamine is also synthesized from phosphatidylserine in the mitochondrial membrane by phosphatidylserine decarboxylase. Phosphatidylethanolamine funnels into the methylation pathway in which phosphatidylethanolamine N-methyltransferase (PEMT) then catalyzes three sequential N-methylation steps to convert phosphatidylethanolamine to phosphatidylcholine. PEMT uses S-adenosyl-L-methionine as a methyl donor.

## Steps
1. PS(16:0/18:1(11Z)) => PE(16:0/18:1(11Z)) + Carbon dioxide; enzyme: Phosphatidylserine decarboxylase proenzyme (PISD)
2. PE(16:0/18:1(11Z)) + S-Adenosylmethionine => PE-NMe(16:0/18:1(11Z)) + S-Adenosylhomocysteine; enzyme: Phosphatidylethanolamine N-methyltransferase (PEMT)
3. PE-NMe(16:0/18:1(11Z)) + S-Adenosylmethionine => S-Adenosylhomocysteine + PE-NMe2(16:0/18:1(11Z)); enzyme: Phosphatidylethanolamine N-methyltransferase (PEMT); EC 2.1.1.71
4. PE-NMe2(16:0/18:1(11Z)) + S-Adenosylmethionine => S-Adenosylhomocysteine + PC(16:0/18:1(11Z)); enzyme: Phosphatidylethanolamine N-methyltransferase (PEMT); EC 2.1.1.71
5. Ethanolamine + Adenosine triphosphate => Adenosine diphosphate + Hydrogen Ion + O-Phosphoethanolamine; enzyme: Choline kinase alpha (CHKA); EC 2.7.1.82
6. Cytidine triphosphate + O-Phosphoethanolamine => CDP-Ethanolamine + Pyrophosphate; enzyme: Ethanolamine-phosphate cytidylyltransferase (PCYT2); EC 2.7.7.14
7. CDP-Ethanolamine + DG(16:0/18:1(11Z)/0:0) => Cytidine monophosphate + PE(16:0/18:1(11Z)); enzyme: Choline/ethanolaminephosphotransferase 1 (CEPT1)
8. Choline + Adenosine triphosphate => Adenosine diphosphate + Phosphorylcholine; enzyme: Choline kinase alpha (CHKA)
9. Cytidine triphosphate + Phosphorylcholine => CDP-Choline + Pyrophosphate; enzyme: Choline-phosphate cytidylyltransferase A (PCYT1A); EC 2.7.7.15
10. DG(16:0/18:1(11Z)/0:0) + CDP-Choline => Cytidine monophosphate + Hydrogen Ion + PC(16:0/18:1(11Z)); enzyme: Choline/ethanolaminephosphotransferase 1 (CEPT1)

## Proteins
Phosphatidylethanolamine N-methyltransferase (PEMT, Q9UBM1); Phosphatidylserine decarboxylase proenzyme (PISD, Q9UG56); Ethanolamine-phosphate cytidylyltransferase (PCYT2, Q99447); Choline/ethanolaminephosphotransferase 1 (CEPT1, Q9Y6K0); Choline kinase alpha (CHKA, P35790); Choline-phosphate cytidylyltransferase A (PCYT1A, P49585)

## Metabolites
Adenosine diphosphate; Adenosine triphosphate; CDP-Choline; CDP-Ethanolamine; Carbon dioxide; Choline; Cytidine monophosphate; Cytidine triphosphate; DG(16:0/18:1(11Z)/0:0); Ethanolamine; Hydrogen Ion; O-Phosphoethanolamine; PC(16:0/18:1(11Z)); PE(16:0/18:1(11Z)); PE-NMe(16:0/18:1(11Z)); PE-NMe2(16:0/18:1(11Z)); PS(16:0/18:1(11Z)); Phosphorylcholine; Pyrophosphate; S-Adenosylhomocysteine; S-Adenosylmethionine

## References
PMID 19915674, PMID 22791820, PMID 10893425, PMID 24387990, PMID 24387991, PMID 7918629, PMID 9083101, PMID 14702039